Model Exported from COBRA Toolbox (emilpaulitz/PCM): Water-water cycle (part 2 of 8)
Organism: an organism or community that the file does not name
491 reactions and 61 genes.

- O2, oxygen + Reduced ferredoxin -> Oxidized ferredoxin + Superoxide in the chloroplast. Mehler reaction, oxygen reduction from PSI (EC 1.97.1.12), encoded by ATws_4_CG10260 and ATws_4_CG10320 and AtCg00510 and AtCg00630 and AtCg01060 and ATws_4_1G12100 and ATws_4_1G17300 and ATws_4_1G37200 and ATws_4_1G38120 and ATws_4_1G51380 and ATws_4_2G45300 and ATws_4_3G25280 and ATws_4_4G22270 and ATws_4_4G36070 and ATws_4_5G62380.
- Oxidized ferredoxin + Photon + Reduced plastocyanin -> Reduced ferredoxin + Oxidized plastocyanin in the chloroplast. photosystem I (EC 1.97.1.12), encoded by ATws_4_CG10260 and ATws_4_CG10320 and AtCg00510 and AtCg00630 and AtCg01060 and ATws_4_1G12100 and ATws_4_1G17300 and ATws_4_1G37200 and ATws_4_1G38120 and ATws_4_1G51380 and ATws_4_2G45300 and ATws_4_3G25280 and ATws_4_4G22270 and ATws_4_4G36070 and ATws_4_5G62380. KEGG R09542.
- O2, oxygen + Reduced ferredoxin -> Oxidized ferredoxin + Superoxide in the chloroplast. Mehler reaction, oxygen reduction from PSI (EC 1.97.1.12), encoded by ATws_4_CG10260 and ATws_4_CG10270 and AtCg00510 and AtCg00630 and AtCg01060 and ATws_4_1G12100 and ATws_4_1G17300 and ATws_4_1G37200 and ATws_4_1G38120 and ATws_4_1G51380 and ATws_4_2G45300 and ATws_4_3G25280 and ATws_4_4G22270 and ATws_4_4G36070 and ATws_4_5G62380.
- Oxidized ferredoxin + Photon + Reduced plastocyanin -> Reduced ferredoxin + Oxidized plastocyanin in the chloroplast. photosystem I (EC 1.97.1.12), encoded by ATws_4_CG10260 and ATws_4_CG10270 and AtCg00510 and AtCg00630 and AtCg01060 and ATws_4_1G12100 and ATws_4_1G17300 and ATws_4_1G37200 and ATws_4_1G38120 and ATws_4_1G51380 and ATws_4_2G45300 and ATws_4_3G25280 and ATws_4_4G22270 and ATws_4_4G36070 and ATws_4_5G62380. KEGG R09542.
- O2, oxygen + Reduced ferredoxin -> Oxidized ferredoxin + Superoxide in the chloroplast. Mehler reaction, oxygen reduction from PSI (EC 1.97.1.12), encoded by ATws_4_CG10420 and ATws_4_CG10510 and AtCg00510 and AtCg00630 and AtCg01060 and ATws_4_1G17300 and ATws_4_1G37200 and ATws_4_1G38120 and ATws_4_1G48170 and ATws_4_1G51380 and ATws_4_2G20060 and ATws_4_2G45300 and ATws_4_4G13370 and ATws_4_4G22270 and ATws_4_5G62380.
- Oxidized ferredoxin + Photon + Reduced plastocyanin -> Reduced ferredoxin + Oxidized plastocyanin in the chloroplast. photosystem I (EC 1.97.1.12), encoded by ATws_4_CG10420 and ATws_4_CG10510 and AtCg00510 and AtCg00630 and AtCg01060 and ATws_4_1G17300 and ATws_4_1G37200 and ATws_4_1G38120 and ATws_4_1G48170 and ATws_4_1G51380 and ATws_4_2G20060 and ATws_4_2G45300 and ATws_4_4G13370 and ATws_4_4G22270 and ATws_4_5G62380. KEGG R09542.
- O2, oxygen + Reduced ferredoxin -> Oxidized ferredoxin + Superoxide in the chloroplast. Mehler reaction, oxygen reduction from PSI (EC 1.97.1.12), encoded by ATws_4_CG10420 and ATws_4_CG10430 and AtCg00510 and AtCg00630 and AtCg01060 and ATws_4_1G17300 and ATws_4_1G37200 and ATws_4_1G38120 and ATws_4_1G48170 and ATws_4_1G51380 and ATws_4_2G20060 and ATws_4_2G45300 and ATws_4_4G13370 and ATws_4_4G22270 and ATws_4_5G62380.
- Oxidized ferredoxin + Photon + Reduced plastocyanin -> Reduced ferredoxin + Oxidized plastocyanin in the chloroplast. photosystem I (EC 1.97.1.12), encoded by ATws_4_CG10420 and ATws_4_CG10430 and AtCg00510 and AtCg00630 and AtCg01060 and ATws_4_1G17300 and ATws_4_1G37200 and ATws_4_1G38120 and ATws_4_1G48170 and ATws_4_1G51380 and ATws_4_2G20060 and ATws_4_2G45300 and ATws_4_4G13370 and ATws_4_4G22270 and ATws_4_5G62380. KEGG R09542.
- O2, oxygen + Reduced ferredoxin -> Oxidized ferredoxin + Superoxide in the chloroplast. Mehler reaction, oxygen reduction from PSI (EC 1.97.1.12), encoded by ATws_4_CG10310 and ATws_4_CG10430 and AtCg00510 and AtCg00630 and AtCg01060 and ATws_4_1G17300 and ATws_4_1G37200 and ATws_4_1G38120 and ATws_4_1G51380 and ATws_4_2G45300 and ATws_4_3G25280 and ATws_4_4G13370 and ATws_4_4G22270 and ATws_4_4G36070 and ATws_4_5G62380.
- Oxidized ferredoxin + Photon + Reduced plastocyanin -> Reduced ferredoxin + Oxidized plastocyanin in the chloroplast. photosystem I (EC 1.97.1.12), encoded by ATws_4_CG10310 and ATws_4_CG10430 and AtCg00510 and AtCg00630 and AtCg01060 and ATws_4_1G17300 and ATws_4_1G37200 and ATws_4_1G38120 and ATws_4_1G51380 and ATws_4_2G45300 and ATws_4_3G25280 and ATws_4_4G13370 and ATws_4_4G22270 and ATws_4_4G36070 and ATws_4_5G62380. KEGG R09542.
- O2, oxygen + Reduced ferredoxin -> Oxidized ferredoxin + Superoxide in the chloroplast. Mehler reaction, oxygen reduction from PSI (EC 1.97.1.12), encoded by ATws_4_CG10310 and ATws_4_CG10510 and AtCg00510 and AtCg00630 and AtCg01060 and ATws_4_1G17300 and ATws_4_1G37200 and ATws_4_1G38120 and ATws_4_1G48170 and ATws_4_1G51380 and ATws_4_2G20060 and ATws_4_2G45300 and ATws_4_4G13370 and ATws_4_4G22270 and ATws_4_5G62380.
- Oxidized ferredoxin + Photon + Reduced plastocyanin -> Reduced ferredoxin + Oxidized plastocyanin in the chloroplast. photosystem I (EC 1.97.1.12), encoded by ATws_4_CG10310 and ATws_4_CG10510 and AtCg00510 and AtCg00630 and AtCg01060 and ATws_4_1G17300 and ATws_4_1G37200 and ATws_4_1G38120 and ATws_4_1G48170 and ATws_4_1G51380 and ATws_4_2G20060 and ATws_4_2G45300 and ATws_4_4G13370 and ATws_4_4G22270 and ATws_4_5G62380. KEGG R09542.
- O2, oxygen + Reduced ferredoxin -> Oxidized ferredoxin + Superoxide in the chloroplast. Mehler reaction, oxygen reduction from PSI (EC 1.97.1.12), encoded by ATws_4_CG10260 and ATws_4_CG10510 and AtCg00510 and AtCg00630 and AtCg01060 and ATws_4_1G17300 and ATws_4_1G37200 and ATws_4_1G38120 and ATws_4_1G48170 and ATws_4_1G51380 and ATws_4_2G20060 and ATws_4_2G45300 and ATws_4_4G13370 and ATws_4_4G22270 and ATws_4_5G62380.
- Oxidized ferredoxin + Photon + Reduced plastocyanin -> Reduced ferredoxin + Oxidized plastocyanin in the chloroplast. photosystem I (EC 1.97.1.12), encoded by ATws_4_CG10260 and ATws_4_CG10510 and AtCg00510 and AtCg00630 and AtCg01060 and ATws_4_1G17300 and ATws_4_1G37200 and ATws_4_1G38120 and ATws_4_1G48170 and ATws_4_1G51380 and ATws_4_2G20060 and ATws_4_2G45300 and ATws_4_4G13370 and ATws_4_4G22270 and ATws_4_5G62380. KEGG R09542.
- O2, oxygen + Reduced ferredoxin -> Oxidized ferredoxin + Superoxide in the chloroplast. Mehler reaction, oxygen reduction from PSI (EC 1.97.1.12), encoded by ATws_4_CG10320 and ATws_4_CG10420 and AtCg00510 and AtCg00630 and AtCg01060 and ATws_4_1G17300 and ATws_4_1G37200 and ATws_4_1G38120 and ATws_4_1G48170 and ATws_4_1G51380 and ATws_4_2G20060 and ATws_4_2G45300 and ATws_4_4G13370 and ATws_4_4G22270 and ATws_4_5G62380.
- Oxidized ferredoxin + Photon + Reduced plastocyanin -> Reduced ferredoxin + Oxidized plastocyanin in the chloroplast. photosystem I (EC 1.97.1.12), encoded by ATws_4_CG10320 and ATws_4_CG10420 and AtCg00510 and AtCg00630 and AtCg01060 and ATws_4_1G17300 and ATws_4_1G37200 and ATws_4_1G38120 and ATws_4_1G48170 and ATws_4_1G51380 and ATws_4_2G20060 and ATws_4_2G45300 and ATws_4_4G13370 and ATws_4_4G22270 and ATws_4_5G62380. KEGG R09542.
- O2, oxygen + Reduced ferredoxin -> Oxidized ferredoxin + Superoxide in the chloroplast. Mehler reaction, oxygen reduction from PSI (EC 1.97.1.12), encoded by ATws_4_CG10310 and ATws_4_CG10430 and AtCg00510 and AtCg00630 and AtCg01060 and ATws_4_1G17300 and ATws_4_1G37200 and ATws_4_1G38120 and ATws_4_1G48170 and ATws_4_1G51380 and ATws_4_2G20060 and ATws_4_2G45300 and ATws_4_4G13370 and ATws_4_4G22270 and ATws_4_5G62380.
- Oxidized ferredoxin + Photon + Reduced plastocyanin -> Reduced ferredoxin + Oxidized plastocyanin in the chloroplast. photosystem I (EC 1.97.1.12), encoded by ATws_4_CG10310 and ATws_4_CG10430 and AtCg00510 and AtCg00630 and AtCg01060 and ATws_4_1G17300 and ATws_4_1G37200 and ATws_4_1G38120 and ATws_4_1G48170 and ATws_4_1G51380 and ATws_4_2G20060 and ATws_4_2G45300 and ATws_4_4G13370 and ATws_4_4G22270 and ATws_4_5G62380. KEGG R09542.
- O2, oxygen + Reduced ferredoxin -> Oxidized ferredoxin + Superoxide in the chloroplast. Mehler reaction, oxygen reduction from PSI (EC 1.97.1.12), encoded by ATws_4_CG10270 and ATws_4_CG10420 and AtCg00510 and AtCg00630 and AtCg01060 and ATws_4_1G17300 and ATws_4_1G37200 and ATws_4_1G38120 and ATws_4_1G48170 and ATws_4_1G51380 and ATws_4_2G20060 and ATws_4_2G45300 and ATws_4_4G13370 and ATws_4_4G22270 and ATws_4_5G62380.
- Oxidized ferredoxin + Photon + Reduced plastocyanin -> Reduced ferredoxin + Oxidized plastocyanin in the chloroplast. photosystem I (EC 1.97.1.12), encoded by ATws_4_CG10270 and ATws_4_CG10420 and AtCg00510 and AtCg00630 and AtCg01060 and ATws_4_1G17300 and ATws_4_1G37200 and ATws_4_1G38120 and ATws_4_1G48170 and ATws_4_1G51380 and ATws_4_2G20060 and ATws_4_2G45300 and ATws_4_4G13370 and ATws_4_4G22270 and ATws_4_5G62380. KEGG R09542.
- O2, oxygen + Reduced ferredoxin -> Oxidized ferredoxin + Superoxide in the chloroplast. Mehler reaction, oxygen reduction from PSI (EC 1.97.1.12), encoded by ATws_4_CG10260 and ATws_4_CG10430 and AtCg00510 and AtCg00630 and AtCg01060 and ATws_4_1G17300 and ATws_4_1G37200 and ATws_4_1G38120 and ATws_4_1G48170 and ATws_4_1G51380 and ATws_4_2G20060 and ATws_4_2G45300 and ATws_4_4G13370 and ATws_4_4G22270 and ATws_4_5G62380.
- Oxidized ferredoxin + Photon + Reduced plastocyanin -> Reduced ferredoxin + Oxidized plastocyanin in the chloroplast. photosystem I (EC 1.97.1.12), encoded by ATws_4_CG10260 and ATws_4_CG10430 and AtCg00510 and AtCg00630 and AtCg01060 and ATws_4_1G17300 and ATws_4_1G37200 and ATws_4_1G38120 and ATws_4_1G48170 and ATws_4_1G51380 and ATws_4_2G20060 and ATws_4_2G45300 and ATws_4_4G13370 and ATws_4_4G22270 and ATws_4_5G62380. KEGG R09542.
- O2, oxygen + Reduced ferredoxin -> Oxidized ferredoxin + Superoxide in the chloroplast. Mehler reaction, oxygen reduction from PSI (EC 1.97.1.12), encoded by ATws_4_CG10310 and ATws_4_CG10320 and AtCg00510 and AtCg00630 and AtCg01060 and ATws_4_1G17300 and ATws_4_1G37200 and ATws_4_1G38120 and ATws_4_1G48170 and ATws_4_1G51380 and ATws_4_2G20060 and ATws_4_2G45300 and ATws_4_4G13370 and ATws_4_4G22270 and ATws_4_5G62380.
- Oxidized ferredoxin + Photon + Reduced plastocyanin -> Reduced ferredoxin + Oxidized plastocyanin in the chloroplast. photosystem I (EC 1.97.1.12), encoded by ATws_4_CG10310 and ATws_4_CG10320 and AtCg00510 and AtCg00630 and AtCg01060 and ATws_4_1G17300 and ATws_4_1G37200 and ATws_4_1G38120 and ATws_4_1G48170 and ATws_4_1G51380 and ATws_4_2G20060 and ATws_4_2G45300 and ATws_4_4G13370 and ATws_4_4G22270 and ATws_4_5G62380. KEGG R09542.
- O2, oxygen + Reduced ferredoxin -> Oxidized ferredoxin + Superoxide in the chloroplast. Mehler reaction, oxygen reduction from PSI (EC 1.97.1.12), encoded by ATws_4_CG10270 and ATws_4_CG10310 and AtCg00510 and AtCg00630 and AtCg01060 and ATws_4_1G17300 and ATws_4_1G37200 and ATws_4_1G38120 and ATws_4_1G48170 and ATws_4_1G51380 and ATws_4_2G20060 and ATws_4_2G45300 and ATws_4_4G13370 and ATws_4_4G22270 and ATws_4_5G62380.
- Oxidized ferredoxin + Photon + Reduced plastocyanin -> Reduced ferredoxin + Oxidized plastocyanin in the chloroplast. photosystem I (EC 1.97.1.12), encoded by ATws_4_CG10270 and ATws_4_CG10310 and AtCg00510 and AtCg00630 and AtCg01060 and ATws_4_1G17300 and ATws_4_1G37200 and ATws_4_1G38120 and ATws_4_1G48170 and ATws_4_1G51380 and ATws_4_2G20060 and ATws_4_2G45300 and ATws_4_4G13370 and ATws_4_4G22270 and ATws_4_5G62380. KEGG R09542.
- O2, oxygen + Reduced ferredoxin -> Oxidized ferredoxin + Superoxide in the chloroplast. Mehler reaction, oxygen reduction from PSI (EC 1.97.1.12), encoded by ATws_4_CG10260 and ATws_4_CG10320 and AtCg00510 and AtCg00630 and AtCg01060 and ATws_4_1G17300 and ATws_4_1G37200 and ATws_4_1G38120 and ATws_4_1G48170 and ATws_4_1G51380 and ATws_4_2G20060 and ATws_4_2G45300 and ATws_4_4G13370 and ATws_4_4G22270 and ATws_4_5G62380.
- Oxidized ferredoxin + Photon + Reduced plastocyanin -> Reduced ferredoxin + Oxidized plastocyanin in the chloroplast. photosystem I (EC 1.97.1.12), encoded by ATws_4_CG10260 and ATws_4_CG10320 and AtCg00510 and AtCg00630 and AtCg01060 and ATws_4_1G17300 and ATws_4_1G37200 and ATws_4_1G38120 and ATws_4_1G48170 and ATws_4_1G51380 and ATws_4_2G20060 and ATws_4_2G45300 and ATws_4_4G13370 and ATws_4_4G22270 and ATws_4_5G62380. KEGG R09542.
- O2, oxygen + Reduced ferredoxin -> Oxidized ferredoxin + Superoxide in the chloroplast. Mehler reaction, oxygen reduction from PSI (EC 1.97.1.12), encoded by ATws_4_CG10260 and ATws_4_CG10270 and AtCg00510 and AtCg00630 and AtCg01060 and ATws_4_1G17300 and ATws_4_1G37200 and ATws_4_1G38120 and ATws_4_1G48170 and ATws_4_1G51380 and ATws_4_2G20060 and ATws_4_2G45300 and ATws_4_4G13370 and ATws_4_4G22270 and ATws_4_5G62380.
- Oxidized ferredoxin + Photon + Reduced plastocyanin -> Reduced ferredoxin + Oxidized plastocyanin in the chloroplast. photosystem I (EC 1.97.1.12), encoded by ATws_4_CG10260 and ATws_4_CG10270 and AtCg00510 and AtCg00630 and AtCg01060 and ATws_4_1G17300 and ATws_4_1G37200 and ATws_4_1G38120 and ATws_4_1G48170 and ATws_4_1G51380 and ATws_4_2G20060 and ATws_4_2G45300 and ATws_4_4G13370 and ATws_4_4G22270 and ATws_4_5G62380. KEGG R09542.
- O2, oxygen + Reduced ferredoxin -> Oxidized ferredoxin + Superoxide in the chloroplast. Mehler reaction, oxygen reduction from PSI (EC 1.97.1.12), encoded by ATws_4_CG10270 and ATws_4_CG10420 and AtCg00510 and AtCg00630 and AtCg01060 and ATws_4_1G17300 and ATws_4_1G37200 and ATws_4_1G38120 and ATws_4_1G51380 and ATws_4_2G45300 and ATws_4_3G25280 and ATws_4_4G13370 and ATws_4_4G22270 and ATws_4_4G36070 and ATws_4_5G62380.
- Oxidized ferredoxin + Photon + Reduced plastocyanin -> Reduced ferredoxin + Oxidized plastocyanin in the chloroplast. photosystem I (EC 1.97.1.12), encoded by ATws_4_CG10270 and ATws_4_CG10420 and AtCg00510 and AtCg00630 and AtCg01060 and ATws_4_1G17300 and ATws_4_1G37200 and ATws_4_1G38120 and ATws_4_1G51380 and ATws_4_2G45300 and ATws_4_3G25280 and ATws_4_4G13370 and ATws_4_4G22270 and ATws_4_4G36070 and ATws_4_5G62380. KEGG R09542.
- O2, oxygen + Reduced ferredoxin -> Oxidized ferredoxin + Superoxide in the chloroplast. Mehler reaction, oxygen reduction from PSI (EC 1.97.1.12), encoded by ATws_4_CG10420 and ATws_4_CG10510 and AtCg00510 and AtCg00630 and AtCg01060 and ATws_4_1G12100 and ATws_4_1G17300 and ATws_4_1G37200 and ATws_4_1G38120 and ATws_4_1G48170 and ATws_4_1G51380 and ATws_4_2G45300 and ATws_4_4G22270 and ATws_4_4G36070 and ATws_4_5G62380.
- Oxidized ferredoxin + Photon + Reduced plastocyanin -> Reduced ferredoxin + Oxidized plastocyanin in the chloroplast. photosystem I (EC 1.97.1.12), encoded by ATws_4_CG10420 and ATws_4_CG10510 and AtCg00510 and AtCg00630 and AtCg01060 and ATws_4_1G12100 and ATws_4_1G17300 and ATws_4_1G37200 and ATws_4_1G38120 and ATws_4_1G48170 and ATws_4_1G51380 and ATws_4_2G45300 and ATws_4_4G22270 and ATws_4_4G36070 and ATws_4_5G62380. KEGG R09542.
- O2, oxygen + Reduced ferredoxin -> Oxidized ferredoxin + Superoxide in the chloroplast. Mehler reaction, oxygen reduction from PSI (EC 1.97.1.12), encoded by ATws_4_CG10420 and ATws_4_CG10430 and AtCg00510 and AtCg00630 and AtCg01060 and ATws_4_1G12100 and ATws_4_1G17300 and ATws_4_1G37200 and ATws_4_1G38120 and ATws_4_1G48170 and ATws_4_1G51380 and ATws_4_2G45300 and ATws_4_4G22270 and ATws_4_4G36070 and ATws_4_5G62380.
- Oxidized ferredoxin + Photon + Reduced plastocyanin -> Reduced ferredoxin + Oxidized plastocyanin in the chloroplast. photosystem I (EC 1.97.1.12), encoded by ATws_4_CG10420 and ATws_4_CG10430 and AtCg00510 and AtCg00630 and AtCg01060 and ATws_4_1G12100 and ATws_4_1G17300 and ATws_4_1G37200 and ATws_4_1G38120 and ATws_4_1G48170 and ATws_4_1G51380 and ATws_4_2G45300 and ATws_4_4G22270 and ATws_4_4G36070 and ATws_4_5G62380. KEGG R09542.
- O2, oxygen + Reduced ferredoxin -> Oxidized ferredoxin + Superoxide in the chloroplast. Mehler reaction, oxygen reduction from PSI (EC 1.97.1.12), encoded by ATws_4_CG10310 and ATws_4_CG10510 and AtCg00510 and AtCg00630 and AtCg01060 and ATws_4_1G12100 and ATws_4_1G17300 and ATws_4_1G37200 and ATws_4_1G38120 and ATws_4_1G48170 and ATws_4_1G51380 and ATws_4_2G45300 and ATws_4_4G22270 and ATws_4_4G36070 and ATws_4_5G62380.
- Oxidized ferredoxin + Photon + Reduced plastocyanin -> Reduced ferredoxin + Oxidized plastocyanin in the chloroplast. photosystem I (EC 1.97.1.12), encoded by ATws_4_CG10310 and ATws_4_CG10510 and AtCg00510 and AtCg00630 and AtCg01060 and ATws_4_1G12100 and ATws_4_1G17300 and ATws_4_1G37200 and ATws_4_1G38120 and ATws_4_1G48170 and ATws_4_1G51380 and ATws_4_2G45300 and ATws_4_4G22270 and ATws_4_4G36070 and ATws_4_5G62380. KEGG R09542.
- O2, oxygen + Reduced ferredoxin -> Oxidized ferredoxin + Superoxide in the chloroplast. Mehler reaction, oxygen reduction from PSI (EC 1.97.1.12), encoded by ATws_4_CG10260 and ATws_4_CG10510 and AtCg00510 and AtCg00630 and AtCg01060 and ATws_4_1G12100 and ATws_4_1G17300 and ATws_4_1G37200 and ATws_4_1G38120 and ATws_4_1G48170 and ATws_4_1G51380 and ATws_4_2G45300 and ATws_4_4G22270 and ATws_4_4G36070 and ATws_4_5G62380.
- Oxidized ferredoxin + Photon + Reduced plastocyanin -> Reduced ferredoxin + Oxidized plastocyanin in the chloroplast. photosystem I (EC 1.97.1.12), encoded by ATws_4_CG10260 and ATws_4_CG10510 and AtCg00510 and AtCg00630 and AtCg01060 and ATws_4_1G12100 and ATws_4_1G17300 and ATws_4_1G37200 and ATws_4_1G38120 and ATws_4_1G48170 and ATws_4_1G51380 and ATws_4_2G45300 and ATws_4_4G22270 and ATws_4_4G36070 and ATws_4_5G62380. KEGG R09542.
- O2, oxygen + Reduced ferredoxin -> Oxidized ferredoxin + Superoxide in the chloroplast. Mehler reaction, oxygen reduction from PSI (EC 1.97.1.12), encoded by ATws_4_CG10320 and ATws_4_CG10420 and AtCg00510 and AtCg00630 and AtCg01060 and ATws_4_1G12100 and ATws_4_1G17300 and ATws_4_1G37200 and ATws_4_1G38120 and ATws_4_1G48170 and ATws_4_1G51380 and ATws_4_2G45300 and ATws_4_4G22270 and ATws_4_4G36070 and ATws_4_5G62380.
- Oxidized ferredoxin + Photon + Reduced plastocyanin -> Reduced ferredoxin + Oxidized plastocyanin in the chloroplast. photosystem I (EC 1.97.1.12), encoded by ATws_4_CG10320 and ATws_4_CG10420 and AtCg00510 and AtCg00630 and AtCg01060 and ATws_4_1G12100 and ATws_4_1G17300 and ATws_4_1G37200 and ATws_4_1G38120 and ATws_4_1G48170 and ATws_4_1G51380 and ATws_4_2G45300 and ATws_4_4G22270 and ATws_4_4G36070 and ATws_4_5G62380. KEGG R09542.
- O2, oxygen + Reduced ferredoxin -> Oxidized ferredoxin + Superoxide in the chloroplast. Mehler reaction, oxygen reduction from PSI (EC 1.97.1.12), encoded by ATws_4_CG10310 and ATws_4_CG10430 and AtCg00510 and AtCg00630 and AtCg01060 and ATws_4_1G12100 and ATws_4_1G17300 and ATws_4_1G37200 and ATws_4_1G38120 and ATws_4_1G48170 and ATws_4_1G51380 and ATws_4_2G45300 and ATws_4_4G22270 and ATws_4_4G36070 and ATws_4_5G62380.
- Oxidized ferredoxin + Photon + Reduced plastocyanin -> Reduced ferredoxin + Oxidized plastocyanin in the chloroplast. photosystem I (EC 1.97.1.12), encoded by ATws_4_CG10310 and ATws_4_CG10430 and AtCg00510 and AtCg00630 and AtCg01060 and ATws_4_1G12100 and ATws_4_1G17300 and ATws_4_1G37200 and ATws_4_1G38120 and ATws_4_1G48170 and ATws_4_1G51380 and ATws_4_2G45300 and ATws_4_4G22270 and ATws_4_4G36070 and ATws_4_5G62380. KEGG R09542.
- O2, oxygen + Reduced ferredoxin -> Oxidized ferredoxin + Superoxide in the chloroplast. Mehler reaction, oxygen reduction from PSI (EC 1.97.1.12), encoded by ATws_4_CG10270 and ATws_4_CG10420 and AtCg00510 and AtCg00630 and AtCg01060 and ATws_4_1G12100 and ATws_4_1G17300 and ATws_4_1G37200 and ATws_4_1G38120 and ATws_4_1G48170 and ATws_4_1G51380 and ATws_4_2G45300 and ATws_4_4G22270 and ATws_4_4G36070 and ATws_4_5G62380.
- Oxidized ferredoxin + Photon + Reduced plastocyanin -> Reduced ferredoxin + Oxidized plastocyanin in the chloroplast. photosystem I (EC 1.97.1.12), encoded by ATws_4_CG10270 and ATws_4_CG10420 and AtCg00510 and AtCg00630 and AtCg01060 and ATws_4_1G12100 and ATws_4_1G17300 and ATws_4_1G37200 and ATws_4_1G38120 and ATws_4_1G48170 and ATws_4_1G51380 and ATws_4_2G45300 and ATws_4_4G22270 and ATws_4_4G36070 and ATws_4_5G62380. KEGG R09542.
- O2, oxygen + Reduced ferredoxin -> Oxidized ferredoxin + Superoxide in the chloroplast. Mehler reaction, oxygen reduction from PSI (EC 1.97.1.12), encoded by ATws_4_CG10260 and ATws_4_CG10430 and AtCg00510 and AtCg00630 and AtCg01060 and ATws_4_1G12100 and ATws_4_1G17300 and ATws_4_1G37200 and ATws_4_1G38120 and ATws_4_1G48170 and ATws_4_1G51380 and ATws_4_2G45300 and ATws_4_4G22270 and ATws_4_4G36070 and ATws_4_5G62380.
- Oxidized ferredoxin + Photon + Reduced plastocyanin -> Reduced ferredoxin + Oxidized plastocyanin in the chloroplast. photosystem I (EC 1.97.1.12), encoded by ATws_4_CG10260 and ATws_4_CG10430 and AtCg00510 and AtCg00630 and AtCg01060 and ATws_4_1G12100 and ATws_4_1G17300 and ATws_4_1G37200 and ATws_4_1G38120 and ATws_4_1G48170 and ATws_4_1G51380 and ATws_4_2G45300 and ATws_4_4G22270 and ATws_4_4G36070 and ATws_4_5G62380. KEGG R09542.
- O2, oxygen + Reduced ferredoxin -> Oxidized ferredoxin + Superoxide in the chloroplast. Mehler reaction, oxygen reduction from PSI (EC 1.97.1.12), encoded by ATws_4_CG10310 and ATws_4_CG10320 and AtCg00510 and AtCg00630 and AtCg01060 and ATws_4_1G12100 and ATws_4_1G17300 and ATws_4_1G37200 and ATws_4_1G38120 and ATws_4_1G48170 and ATws_4_1G51380 and ATws_4_2G45300 and ATws_4_4G22270 and ATws_4_4G36070 and ATws_4_5G62380.
- Oxidized ferredoxin + Photon + Reduced plastocyanin -> Reduced ferredoxin + Oxidized plastocyanin in the chloroplast. photosystem I (EC 1.97.1.12), encoded by ATws_4_CG10310 and ATws_4_CG10320 and AtCg00510 and AtCg00630 and AtCg01060 and ATws_4_1G12100 and ATws_4_1G17300 and ATws_4_1G37200 and ATws_4_1G38120 and ATws_4_1G48170 and ATws_4_1G51380 and ATws_4_2G45300 and ATws_4_4G22270 and ATws_4_4G36070 and ATws_4_5G62380. KEGG R09542.
- O2, oxygen + Reduced ferredoxin -> Oxidized ferredoxin + Superoxide in the chloroplast. Mehler reaction, oxygen reduction from PSI (EC 1.97.1.12), encoded by ATws_4_CG10270 and ATws_4_CG10310 and AtCg00510 and AtCg00630 and AtCg01060 and ATws_4_1G12100 and ATws_4_1G17300 and ATws_4_1G37200 and ATws_4_1G38120 and ATws_4_1G48170 and ATws_4_1G51380 and ATws_4_2G45300 and ATws_4_4G22270 and ATws_4_4G36070 and ATws_4_5G62380.
- Oxidized ferredoxin + Photon + Reduced plastocyanin -> Reduced ferredoxin + Oxidized plastocyanin in the chloroplast. photosystem I (EC 1.97.1.12), encoded by ATws_4_CG10270 and ATws_4_CG10310 and AtCg00510 and AtCg00630 and AtCg01060 and ATws_4_1G12100 and ATws_4_1G17300 and ATws_4_1G37200 and ATws_4_1G38120 and ATws_4_1G48170 and ATws_4_1G51380 and ATws_4_2G45300 and ATws_4_4G22270 and ATws_4_4G36070 and ATws_4_5G62380. KEGG R09542.
- O2, oxygen + Reduced ferredoxin -> Oxidized ferredoxin + Superoxide in the chloroplast. Mehler reaction, oxygen reduction from PSI (EC 1.97.1.12), encoded by ATws_4_CG10260 and ATws_4_CG10430 and AtCg00510 and AtCg00630 and AtCg01060 and ATws_4_1G17300 and ATws_4_1G37200 and ATws_4_1G38120 and ATws_4_1G51380 and ATws_4_2G45300 and ATws_4_3G25280 and ATws_4_4G13370 and ATws_4_4G22270 and ATws_4_4G36070 and ATws_4_5G62380.
- Oxidized ferredoxin + Photon + Reduced plastocyanin -> Reduced ferredoxin + Oxidized plastocyanin in the chloroplast. photosystem I (EC 1.97.1.12), encoded by ATws_4_CG10260 and ATws_4_CG10430 and AtCg00510 and AtCg00630 and AtCg01060 and ATws_4_1G17300 and ATws_4_1G37200 and ATws_4_1G38120 and ATws_4_1G51380 and ATws_4_2G45300 and ATws_4_3G25280 and ATws_4_4G13370 and ATws_4_4G22270 and ATws_4_4G36070 and ATws_4_5G62380. KEGG R09542.
- O2, oxygen + Reduced ferredoxin -> Oxidized ferredoxin + Superoxide in the chloroplast. Mehler reaction, oxygen reduction from PSI (EC 1.97.1.12), encoded by ATws_4_CG10260 and ATws_4_CG10320 and AtCg00510 and AtCg00630 and AtCg01060 and ATws_4_1G12100 and ATws_4_1G17300 and ATws_4_1G37200 and ATws_4_1G38120 and ATws_4_1G48170 and ATws_4_1G51380 and ATws_4_2G45300 and ATws_4_4G22270 and ATws_4_4G36070 and ATws_4_5G62380.
- Oxidized ferredoxin + Photon + Reduced plastocyanin -> Reduced ferredoxin + Oxidized plastocyanin in the chloroplast. photosystem I (EC 1.97.1.12), encoded by ATws_4_CG10260 and ATws_4_CG10320 and AtCg00510 and AtCg00630 and AtCg01060 and ATws_4_1G12100 and ATws_4_1G17300 and ATws_4_1G37200 and ATws_4_1G38120 and ATws_4_1G48170 and ATws_4_1G51380 and ATws_4_2G45300 and ATws_4_4G22270 and ATws_4_4G36070 and ATws_4_5G62380. KEGG R09542.
- O2, oxygen + Reduced ferredoxin -> Oxidized ferredoxin + Superoxide in the chloroplast. Mehler reaction, oxygen reduction from PSI (EC 1.97.1.12), encoded by ATws_4_CG10260 and ATws_4_CG10270 and AtCg00510 and AtCg00630 and AtCg01060 and ATws_4_1G12100 and ATws_4_1G17300 and ATws_4_1G37200 and ATws_4_1G38120 and ATws_4_1G48170 and ATws_4_1G51380 and ATws_4_2G45300 and ATws_4_4G22270 and ATws_4_4G36070 and ATws_4_5G62380.
- Oxidized ferredoxin + Photon + Reduced plastocyanin -> Reduced ferredoxin + Oxidized plastocyanin in the chloroplast. photosystem I (EC 1.97.1.12), encoded by ATws_4_CG10260 and ATws_4_CG10270 and AtCg00510 and AtCg00630 and AtCg01060 and ATws_4_1G12100 and ATws_4_1G17300 and ATws_4_1G37200 and ATws_4_1G38120 and ATws_4_1G48170 and ATws_4_1G51380 and ATws_4_2G45300 and ATws_4_4G22270 and ATws_4_4G36070 and ATws_4_5G62380. KEGG R09542.
- O2, oxygen + Reduced ferredoxin -> Oxidized ferredoxin + Superoxide in the chloroplast. Mehler reaction, oxygen reduction from PSI (EC 1.97.1.12), encoded by ATws_4_CG10420 and ATws_4_CG10510 and AtCg00510 and AtCg00630 and AtCg01060 and ATws_4_1G12100 and ATws_4_1G17300 and ATws_4_1G37200 and ATws_4_1G38120 and ATws_4_1G51380 and ATws_4_2G20060 and ATws_4_2G45300 and ATws_4_3G25280 and ATws_4_4G22270 and ATws_4_5G62380.
- Oxidized ferredoxin + Photon + Reduced plastocyanin -> Reduced ferredoxin + Oxidized plastocyanin in the chloroplast. photosystem I (EC 1.97.1.12), encoded by ATws_4_CG10420 and ATws_4_CG10510 and AtCg00510 and AtCg00630 and AtCg01060 and ATws_4_1G12100 and ATws_4_1G17300 and ATws_4_1G37200 and ATws_4_1G38120 and ATws_4_1G51380 and ATws_4_2G20060 and ATws_4_2G45300 and ATws_4_3G25280 and ATws_4_4G22270 and ATws_4_5G62380. KEGG R09542.
- O2, oxygen + Reduced ferredoxin -> Oxidized ferredoxin + Superoxide in the chloroplast. Mehler reaction, oxygen reduction from PSI (EC 1.97.1.12), encoded by ATws_4_CG10420 and ATws_4_CG10430 and AtCg00510 and AtCg00630 and AtCg01060 and ATws_4_1G12100 and ATws_4_1G17300 and ATws_4_1G37200 and ATws_4_1G38120 and ATws_4_1G51380 and ATws_4_2G20060 and ATws_4_2G45300 and ATws_4_3G25280 and ATws_4_4G22270 and ATws_4_5G62380.
- Oxidized ferredoxin + Photon + Reduced plastocyanin -> Reduced ferredoxin + Oxidized plastocyanin in the chloroplast. photosystem I (EC 1.97.1.12), encoded by ATws_4_CG10420 and ATws_4_CG10430 and AtCg00510 and AtCg00630 and AtCg01060 and ATws_4_1G12100 and ATws_4_1G17300 and ATws_4_1G37200 and ATws_4_1G38120 and ATws_4_1G51380 and ATws_4_2G20060 and ATws_4_2G45300 and ATws_4_3G25280 and ATws_4_4G22270 and ATws_4_5G62380. KEGG R09542.
- O2, oxygen + Reduced ferredoxin -> Oxidized ferredoxin + Superoxide in the chloroplast. Mehler reaction, oxygen reduction from PSI (EC 1.97.1.12), encoded by ATws_4_CG10310 and ATws_4_CG10510 and AtCg00510 and AtCg00630 and AtCg01060 and ATws_4_1G12100 and ATws_4_1G17300 and ATws_4_1G37200 and ATws_4_1G38120 and ATws_4_1G51380 and ATws_4_2G20060 and ATws_4_2G45300 and ATws_4_3G25280 and ATws_4_4G22270 and ATws_4_5G62380.
- Oxidized ferredoxin + Photon + Reduced plastocyanin -> Reduced ferredoxin + Oxidized plastocyanin in the chloroplast. photosystem I (EC 1.97.1.12), encoded by ATws_4_CG10310 and ATws_4_CG10510 and AtCg00510 and AtCg00630 and AtCg01060 and ATws_4_1G12100 and ATws_4_1G17300 and ATws_4_1G37200 and ATws_4_1G38120 and ATws_4_1G51380 and ATws_4_2G20060 and ATws_4_2G45300 and ATws_4_3G25280 and ATws_4_4G22270 and ATws_4_5G62380. KEGG R09542.
- O2, oxygen + Reduced ferredoxin -> Oxidized ferredoxin + Superoxide in the chloroplast. Mehler reaction, oxygen reduction from PSI (EC 1.97.1.12), encoded by ATws_4_CG10260 and ATws_4_CG10510 and AtCg00510 and AtCg00630 and AtCg01060 and ATws_4_1G12100 and ATws_4_1G17300 and ATws_4_1G37200 and ATws_4_1G38120 and ATws_4_1G51380 and ATws_4_2G20060 and ATws_4_2G45300 and ATws_4_3G25280 and ATws_4_4G22270 and ATws_4_5G62380.
- Oxidized ferredoxin + Photon + Reduced plastocyanin -> Reduced ferredoxin + Oxidized plastocyanin in the chloroplast. photosystem I (EC 1.97.1.12), encoded by ATws_4_CG10260 and ATws_4_CG10510 and AtCg00510 and AtCg00630 and AtCg01060 and ATws_4_1G12100 and ATws_4_1G17300 and ATws_4_1G37200 and ATws_4_1G38120 and ATws_4_1G51380 and ATws_4_2G20060 and ATws_4_2G45300 and ATws_4_3G25280 and ATws_4_4G22270 and ATws_4_5G62380. KEGG R09542.
- O2, oxygen + Reduced ferredoxin -> Oxidized ferredoxin + Superoxide in the chloroplast. Mehler reaction, oxygen reduction from PSI (EC 1.97.1.12), encoded by ATws_4_CG10320 and ATws_4_CG10420 and AtCg00510 and AtCg00630 and AtCg01060 and ATws_4_1G12100 and ATws_4_1G17300 and ATws_4_1G37200 and ATws_4_1G38120 and ATws_4_1G51380 and ATws_4_2G20060 and ATws_4_2G45300 and ATws_4_3G25280 and ATws_4_4G22270 and ATws_4_5G62380.
- Oxidized ferredoxin + Photon + Reduced plastocyanin -> Reduced ferredoxin + Oxidized plastocyanin in the chloroplast. photosystem I (EC 1.97.1.12), encoded by ATws_4_CG10320 and ATws_4_CG10420 and AtCg00510 and AtCg00630 and AtCg01060 and ATws_4_1G12100 and ATws_4_1G17300 and ATws_4_1G37200 and ATws_4_1G38120 and ATws_4_1G51380 and ATws_4_2G20060 and ATws_4_2G45300 and ATws_4_3G25280 and ATws_4_4G22270 and ATws_4_5G62380. KEGG R09542.
- O2, oxygen + Reduced ferredoxin -> Oxidized ferredoxin + Superoxide in the chloroplast. Mehler reaction, oxygen reduction from PSI (EC 1.97.1.12), encoded by ATws_4_CG10310 and ATws_4_CG10430 and AtCg00510 and AtCg00630 and AtCg01060 and ATws_4_1G12100 and ATws_4_1G17300 and ATws_4_1G37200 and ATws_4_1G38120 and ATws_4_1G51380 and ATws_4_2G20060 and ATws_4_2G45300 and ATws_4_3G25280 and ATws_4_4G22270 and ATws_4_5G62380.
- Oxidized ferredoxin + Photon + Reduced plastocyanin -> Reduced ferredoxin + Oxidized plastocyanin in the chloroplast. photosystem I (EC 1.97.1.12), encoded by ATws_4_CG10310 and ATws_4_CG10430 and AtCg00510 and AtCg00630 and AtCg01060 and ATws_4_1G12100 and ATws_4_1G17300 and ATws_4_1G37200 and ATws_4_1G38120 and ATws_4_1G51380 and ATws_4_2G20060 and ATws_4_2G45300 and ATws_4_3G25280 and ATws_4_4G22270 and ATws_4_5G62380. KEGG R09542.
- O2, oxygen + Reduced ferredoxin -> Oxidized ferredoxin + Superoxide in the chloroplast. Mehler reaction, oxygen reduction from PSI (EC 1.97.1.12), encoded by ATws_4_CG10270 and ATws_4_CG10420 and AtCg00510 and AtCg00630 and AtCg01060 and ATws_4_1G12100 and ATws_4_1G17300 and ATws_4_1G37200 and ATws_4_1G38120 and ATws_4_1G51380 and ATws_4_2G20060 and ATws_4_2G45300 and ATws_4_3G25280 and ATws_4_4G22270 and ATws_4_5G62380.
- Oxidized ferredoxin + Photon + Reduced plastocyanin -> Reduced ferredoxin + Oxidized plastocyanin in the chloroplast. photosystem I (EC 1.97.1.12), encoded by ATws_4_CG10270 and ATws_4_CG10420 and AtCg00510 and AtCg00630 and AtCg01060 and ATws_4_1G12100 and ATws_4_1G17300 and ATws_4_1G37200 and ATws_4_1G38120 and ATws_4_1G51380 and ATws_4_2G20060 and ATws_4_2G45300 and ATws_4_3G25280 and ATws_4_4G22270 and ATws_4_5G62380. KEGG R09542.
- O2, oxygen + Reduced ferredoxin -> Oxidized ferredoxin + Superoxide in the chloroplast. Mehler reaction, oxygen reduction from PSI (EC 1.97.1.12), encoded by ATws_4_CG10260 and ATws_4_CG10430 and AtCg00510 and AtCg00630 and AtCg01060 and ATws_4_1G12100 and ATws_4_1G17300 and ATws_4_1G37200 and ATws_4_1G38120 and ATws_4_1G51380 and ATws_4_2G20060 and ATws_4_2G45300 and ATws_4_3G25280 and ATws_4_4G22270 and ATws_4_5G62380.
- Oxidized ferredoxin + Photon + Reduced plastocyanin -> Reduced ferredoxin + Oxidized plastocyanin in the chloroplast. photosystem I (EC 1.97.1.12), encoded by ATws_4_CG10260 and ATws_4_CG10430 and AtCg00510 and AtCg00630 and AtCg01060 and ATws_4_1G12100 and ATws_4_1G17300 and ATws_4_1G37200 and ATws_4_1G38120 and ATws_4_1G51380 and ATws_4_2G20060 and ATws_4_2G45300 and ATws_4_3G25280 and ATws_4_4G22270 and ATws_4_5G62380. KEGG R09542.
- O2, oxygen + Reduced ferredoxin -> Oxidized ferredoxin + Superoxide in the chloroplast. Mehler reaction, oxygen reduction from PSI (EC 1.97.1.12), encoded by ATws_4_CG10310 and ATws_4_CG10320 and AtCg00510 and AtCg00630 and AtCg01060 and ATws_4_1G17300 and ATws_4_1G37200 and ATws_4_1G38120 and ATws_4_1G51380 and ATws_4_2G45300 and ATws_4_3G25280 and ATws_4_4G13370 and ATws_4_4G22270 and ATws_4_4G36070 and ATws_4_5G62380.
- Oxidized ferredoxin + Photon + Reduced plastocyanin -> Reduced ferredoxin + Oxidized plastocyanin in the chloroplast. photosystem I (EC 1.97.1.12), encoded by ATws_4_CG10310 and ATws_4_CG10320 and AtCg00510 and AtCg00630 and AtCg01060 and ATws_4_1G17300 and ATws_4_1G37200 and ATws_4_1G38120 and ATws_4_1G51380 and ATws_4_2G45300 and ATws_4_3G25280 and ATws_4_4G13370 and ATws_4_4G22270 and ATws_4_4G36070 and ATws_4_5G62380. KEGG R09542.
- O2, oxygen + Reduced ferredoxin -> Oxidized ferredoxin + Superoxide in the chloroplast. Mehler reaction, oxygen reduction from PSI (EC 1.97.1.12), encoded by ATws_4_CG10310 and ATws_4_CG10320 and AtCg00510 and AtCg00630 and AtCg01060 and ATws_4_1G12100 and ATws_4_1G17300 and ATws_4_1G37200 and ATws_4_1G38120 and ATws_4_1G51380 and ATws_4_2G20060 and ATws_4_2G45300 and ATws_4_3G25280 and ATws_4_4G22270 and ATws_4_5G62380.
- Oxidized ferredoxin + Photon + Reduced plastocyanin -> Reduced ferredoxin + Oxidized plastocyanin in the chloroplast. photosystem I (EC 1.97.1.12), encoded by ATws_4_CG10310 and ATws_4_CG10320 and AtCg00510 and AtCg00630 and AtCg01060 and ATws_4_1G12100 and ATws_4_1G17300 and ATws_4_1G37200 and ATws_4_1G38120 and ATws_4_1G51380 and ATws_4_2G20060 and ATws_4_2G45300 and ATws_4_3G25280 and ATws_4_4G22270 and ATws_4_5G62380. KEGG R09542.
- O2, oxygen + Reduced ferredoxin -> Oxidized ferredoxin + Superoxide in the chloroplast. Mehler reaction, oxygen reduction from PSI (EC 1.97.1.12), encoded by ATws_4_CG10270 and ATws_4_CG10310 and AtCg00510 and AtCg00630 and AtCg01060 and ATws_4_1G12100 and ATws_4_1G17300 and ATws_4_1G37200 and ATws_4_1G38120 and ATws_4_1G51380 and ATws_4_2G20060 and ATws_4_2G45300 and ATws_4_3G25280 and ATws_4_4G22270 and ATws_4_5G62380.
- Oxidized ferredoxin + Photon + Reduced plastocyanin -> Reduced ferredoxin + Oxidized plastocyanin in the chloroplast. photosystem I (EC 1.97.1.12), encoded by ATws_4_CG10270 and ATws_4_CG10310 and AtCg00510 and AtCg00630 and AtCg01060 and ATws_4_1G12100 and ATws_4_1G17300 and ATws_4_1G37200 and ATws_4_1G38120 and ATws_4_1G51380 and ATws_4_2G20060 and ATws_4_2G45300 and ATws_4_3G25280 and ATws_4_4G22270 and ATws_4_5G62380. KEGG R09542.